One subsystem of Path2Models BMID000000140669, a genome-scale metabolic model of Acaryochloris marina (strain MBIC 11017): 1 reaction and 1 gene.
The model assigns no subsystems; reactions are grouped by the KEGG pathway of their KEGG reaction, so a group may be only a fragment of its pathway. Arrows are two-way because the pipeline did not curate directions.

1. (S)-3-hydroxyacyl-CoA:NAD+ oxidoreductase, EC 1.1.1.157, 1.1.1.35
   H(+) + NADH(2-) + 3-oxoadipyl-CoA(5-) ⇌ 3-hydroxyadipyl-CoA + NAD(+)  (intracellular)
   Genes: MetaCyc_GCZJ_2138_MONOMER
   KEGG R06941

Subsystem: Caprolactam degradation